Path2Models BMID000000142107: Folate biosynthesis
Organism: Mycobacterium tuberculosis KZN 605
21 reactions and 18 genes.
The model assigns no subsystems; reactions are grouped by the KEGG pathway of their KEGG reaction, so a group may be only a fragment of its pathway. Arrows are two-way because the pipeline did not curate directions.

- H(+) + NADH(2-) + folate ⇌ dihydrofolate(2-) + NAD(+) in the intracellular. dihydrofolate:NAD+ oxidoreductase (EC 1.5.1.3), encoded by TBXG_001202.
- H(+) + NADH(2-) + dihydrofolate(2-) ⇌ (6S)-5,6,7,8-tetrahydrofolate + NAD(+) in the intracellular. 5,6,7,8-tetrahydrofolate:NAD+ oxidoreductase (EC 1.5.1.3), encoded by TBXG_001202.
- 2 H(+) + 2 NADH(2-) + folate ⇌ (6S)-5,6,7,8-tetrahydrofolate + 2 NAD(+) in the intracellular. 5,6,7,8-tetrahydrofolate:NAD+ oxidoreductase (EC 1.5.1.3), encoded by TBXG_001202.
- H(+) + dihydrofolate(2-) + NADPH ⇌ NADP(+) + (6S)-5,6,7,8-tetrahydrofolate in the intracellular. 5,6,7,8-tetrahydrofolate:NADP+ oxidoreductase (EC 1.5.1.3), encoded by TBXG_001202.
- H(+) + NADPH + folate ⇌ dihydrofolate(2-) + NADP(+) in the intracellular. dihydrofolate:NADP+ oxidoreductase (EC 1.5.1.3), encoded by TBXG_001202.
- H(+) + dihydrofolate(2-) + ADP + phosphate ⇌ ATP + L-glutamate + 7,8-dihydropteroate in the intracellular. 7,8-dihydropteroate:L-glutamate ligase (ADP-forming) (EC 6.3.2.12, 6.3.2.17), encoded by TBXG_001511.
- 2-Amino-4-hydroxy-6-hydroxymethyl-7,8-dihydropteridine diphosphate + 4-aminobenzoate ⇌ diphosphate(3-) + 7,8-dihydropteroate in the intracellular. 2-amino-4-hydroxy-6-hydroxymethyl-7,8-dihydropteridine-diphosphate:4-aminobenzoate 2-amino-4-hydroxydihydropteridine-6-methenyltransferase (EC 2.5.1.15), encoded by TBXG_002755 or TBXG_003620.
- H2O + 7,8-dihydropteroate ⇌ 4-aminobenzoate + 2-amino-6-(hydroxymethyl)-7,8-dihydropteridin-4-ol in the intracellular. 2-amino-4-hydroxy-6-hydroxymethyl-7,8-dihydropteridine:4-aminobenzoate 2-amino-4-hydroxydihydropteridine-6-methenyltransferase (EC 2.5.1.15), encoded by TBXG_002755 or TBXG_003620.
- H(+) + 2-Amino-4-hydroxy-6-hydroxymethyl-7,8-dihydropteridine diphosphate + AMP ⇌ ATP + 2-amino-6-(hydroxymethyl)-7,8-dihydropteridin-4-ol in the intracellular. ATP:2-amino-4-hydroxy-6-hydroxymethyl-7,8-dihydropteridine 6'-pyrophosphotransferase (EC 2.7.6.3), encoded by TBXG_003618.
- 7,8-dihydroneopterin ⇌ glycolaldehyde + 2-amino-6-(hydroxymethyl)-7,8-dihydropteridin-4-ol in the intracellular. 2-amino-4-hydroxy-6-(D-erythro-1,2,3-trihydroxypropyl)-7,8-dihydropteridine glycolaldehyde-lyase (EC 4.1.2.25), encoded by TBXG_003619.
- H(+) + pyruvate + 4-aminobenzoate ⇌ 4-amino-4-deoxychorismate(1-) in the intracellular. 4-amino-4-deoxychorismate pyruvate-lyase (EC 4.1.3.38), encoded by TBXG_000819.
- chorismate(2-) + L-glutamine zwitterion ⇌ 4-amino-4-deoxychorismate(1-) + L-glutamate in the intracellular. chorismate:L-glutamine aminotransferase (EC 2.6.1.85), encoded by TBXG_002962.
- Tetrahydrofolyl-[Glu](n) + ATP + L-glutamate ⇌ Tetrahydrofolyl-[Glu](n) + ADP + phosphate in the intracellular. Tetrahydrofolyl-[Glu](n):L-glutamate gamma-ligase (ADP-forming) (EC 6.3.2.17), encoded by TBXG_001511.
- ATP + (6S)-5,6,7,8-tetrahydrofolate + L-glutamate ⇌ a tetrahydrofolate-glutamate + ADP + phosphate in the intracellular. Tetrahydrofolate:L-glutamate gamma-ligase (ADP-forming) (EC 6.3.2.17), encoded by TBXG_001511.
- H2O + GTP ⇌ diphosphate(3-) + cyclic pyranopterin monophosphate hydrate in the intracellular. GTP 8,9-lyase (cyclic pyranopterin monophosphate-forming) (EC 4.1.99.18), encoded by TBXG_000847 or TBXG_000849 or TBXG_003100 or TBXG_003105 or TBXG_003353.
- cyclic pyranopterin monophosphate hydrate + 2 a sulfur acceptor ⇌ Molybdopterin in the intracellular. R09395, encoded by TBXG_000846 or TBXG_003103 or TBXG_003141 or TBXG_003352.
- 2 H(+) + 2 NADPH + folate ⇌ 2 NADP(+) + (6S)-5,6,7,8-tetrahydrofolate in the intracellular. 5,6,7,8-tetrahydrofolate:NADP+ oxidoreductase (EC 1.5.1.3), encoded by TBXG_001202.
- H(+) + H2O + 7,8-dihydroneopterin 3'-triphosphate(4-) ⇌ 2,5-Diamino-6-(5'-triphosphoryl-3',4'-trihydroxy-2'-oxopentyl)- amino-4-oxopyrimidine in the intracellular. 2-Amino-4-hydroxy-6-(erythro-1,2,3-trihydroxypropyl) dihydropteridine triphosphate hydrolase (EC 3.5.4.16), encoded by TBXG_003621.
- H(+) + triaminopyrimidine triphosphate ⇌ 2,5-Diamino-6-(5'-triphosphoryl-3',4'-trihydroxy-2'-oxopentyl)- amino-4-oxopyrimidine in the intracellular. 2,5-Diaminopyrimidine nucleoside triphosphate mutase (EC 3.5.4.16), encoded by TBXG_003621.
- H(+) + H2O + GTP ⇌ Formamidopyrimidine nucleoside triphosphate in the intracellular. GTP 8,9-hydrolase (EC 3.5.4.16), encoded by TBXG_003621.
- H2O + Formamidopyrimidine nucleoside triphosphate ⇌ 2 H(+) + formate + triaminopyrimidine triphosphate in the intracellular. formamidopyrimidine nucleoside triphosphate amidohydrolase (EC 3.5.4.16), encoded by TBXG_003621.

Genes: TBXG_001202, TBXG_002962, TBXG_000819, TBXG_001511, TBXG_002755, TBXG_003620, TBXG_003618, TBXG_003619, TBXG_003621, TBXG_000847, TBXG_000849, TBXG_003100, TBXG_003105, TBXG_003353, TBXG_000846, TBXG_003103, TBXG_003141, TBXG_003352